manualGapfilling (sysbiolux/ISB705MetabolicNetworkModeling): Pentose and glucuronate interconversions
Organism: Arabidopsis thaliana
6 reactions and 10 genes.

1. UDP-glucose pyrophosphorylase
   D-Glucose 1-phosphate + UTP_c → Pyrophosphate_c + UDP-glucose  (unknownCompartment3)
   Genes: UGP2
   Note: GENE_LIST: AT5G17310
Gene Name:
Enzyme Name: UDP-glucose pyrophosphorylase
EC: 2.7.7.9

2. UDP-glucose 6-dehydrogenase, putative
   H2O_c + 2 NAD+ + UDP-glucose → H+_c + 2 NADH + UDP-glucuronate  (unknownCompartment3)
   Genes: UGD1 or UGD2 or UGD3 or UDG4
   Note: GENE_LIST: AT1G26570 AT3G29360 AT5G15490 AT5G39320
Gene Name:
Enzyme Name: UDP-glucose 6-dehydrogenase, putative
EC: 1.1.1.22

3. ribulose-phosphate 3-epimerase, cytosolic, putative / pentose-5-phosphate 3-epimerase, putative
   D-Xylulose 5-phosphate ⇌ D-Ribulose 5-phosphate  (unknownCompartment3)
   Genes: AT1G63290 or AT3G01850 or RPE
   Note: GENE_LIST: AT1G63290 AT3G01850 AT5G61410
Gene Name:
Enzyme Name: ribulose-5-phosphate-3-epimerase ribulose-phosphate 3-epimerase, cytosolic, putative / pentose-5-phosphate 3-epimerase, putative
EC: 5.1.3.1

4. ribulose-phosphate 3-epimerase, cytosolic, putative / pentose-5-phosphate 3-epimerase, putative
   D-Xylulose 5-phosphate ⇌ D-Ribulose 5-phosphate  (unknownCompartment6)
   Genes: AT1G63290 or AT3G01850 or RPE
   Note: GENE_LIST: AT1G63290 AT3G01850 AT5G61410
Gene Name:
Enzyme Name: ribulose-phosphate 3-epimerase, cytosolic, putative / pentose-5-phosphate 3-epimerase, putative
EC: 5.1.3.1

5. xylose isomerase family protein
   ADP_c + D-Xylulose 5-phosphate ⇌ ATP_c + D-Xylulose  (unknownCompartment3)
   Genes: XK-2
   Note: GENE_LIST: AT5G49650
Gene Name: no gene name found ath00040.gene
Enzyme Name: xylose isomerase family protein
EC: 2.7.1.17

6. xylulose kinase, putative
   D-Xylulose ⇌ D-Xylose_c  (unknownCompartment3)
   Genes: AT5G57655
   Note: GENE_LIST: AT5G57655
Gene Name: no gene name found ath00040.gene
Enzyme Name: xylulose kinase, putative
EC: 5.3.1.5

Genes: UGD1, UGD2, UGD3, UDG4, UGP2, AT1G63290, AT3G01850, RPE, AT5G57655, XK-2